p-thermo_repair (HaijiaoShi/BIM): Reactions with no subsystem (part 2 of 2)
Organism: an organism or community that the file does not name
378 reactions and 114 genes.

172. UDP-N-acetyl-D-glucosamine:undecaprenyl-phosphate N-acetyl-D-glucosamine phosphotransferase, EC 2.7.8.33
   UDP-N-acetyl-D-glucosamine + di-trans,poly-cis-Undecaprenyl phosphate -> H+ + UMP + N-Acetyl-D-glucosaminyldiphosphoundecaprenol  (cytosol)
   Genes: RTMO03840 or RTMO03744 or RTMO02554 or RTMO04828 or RTMO05952

173. UDP-N-acetyl-alpha-D-mannosamine:N-acetyl-alpha-D-glucosaminyldiphospho-ditrans,octacis-undecaprenol 4-beta-N-acetylmannosaminyltransferase (configuration-inverting), EC 2.4.1.187
   UDP-N-acetyl-D-mannosamine + N-Acetyl-D-glucosaminyldiphosphoundecaprenol <-> N-Acetyl-beta-D-mannosaminyl-1,4-N-acetyl-D-glucosaminyldiphosphoundecaprenol; + UDP  (cytosol)

174. Hydrolysis of Gentiobiose
   Gentiobiose + H2O -> 2 D-Glucose  (cytosol)
   Genes: RTMO06028
   Note: NOTES: Assumed reaction

175. ATP:D-glucose 6-phosphotransferase, EC 2.7.1.2
   ATP + D-Glucose <-> ADP + Glucose 6-phosphate  (cytosol)

176. Hydrolysis of Turanose
   H2O + D-Turanose -> D-Fructose + D-Glucose  (cytosol)
   Genes: RTMO06030
   Note: NOTES: Assumed reactions based on data

177. 5-dehydro-D-gluconate reductase, EC 1.1.1.69
   5-Dehydro-D-gluconate + H+ + NADPH -> D-Gluconate + NADP+  (cytosol)
   Genes: RTMO06034
   Note: NOTES: Assumed reaction from experimental data and bioinformatic indication

178. methyl-beta-galactosidase
   H2O + Methyl D-glucopyranoside -> D-Glucose + Methanol  (cytosol)
   Genes: RTMO06036
   Note: NOTES: Assumed reaction from experimental data. This is a side reaction of the normal B-galactosidase

179. D-Tagatose-1-phosphate kinase
   ATP + H+ + D-Tagatose 1-phosphate -> ADP + D-Tagatose 1,6-bisphosphate  (cytosol)
   Genes: RTMO06039
   Note: NOTES: Assumed reaction from experimental data and bioinformatic indication
ECNumbers: 2.7.1.B6

180. ATP synthase (four protons for one ATP), EC 7.1.2.2
   ADP [cytosol] + 4 H+ [extracellular space] + Orthophosphate [cytosol] <-> ATP [cytosol] + H2O [cytosol] + 3 H+ [cytosol]
   Genes: RTMO06049

181. Hydrolysis of L-Ribulose-5-phosphate
   H2O + L-Ribulose 5-phosphate -> H+ + Orthophosphate + L-Ribulose  (cytosol)
   Genes: RTMO06062
   Note: NOTES: Added reaction to allow biomass formation. ATP is captured in GAM

182. Hydrolysis of L-Xylulose-5-phosphate
   H2O + D-Xylulose 5-phosphate -> H+ + Orthophosphate + D-Xylulose  (cytosol)
   Genes: RTMO06063
   Note: NOTES: Added reaction to allow biomass formation. ATP is captured in GAM

183. Hydrolysis of Mannose-6-phosphate
   H2O + D-Mannose-6-phosphate -> H+ + D-Mannose + Orthophosphate  (cytosol)
   Genes: RTMO06064
   Note: NOTES: Added reaction to allow biomass formation. ATP is captured in GAM

184. beta-D-mannopyranosyl-(1->2)-D-mannopyranose:phosphate alpha-D-mannosyltransferase, EC 2.4.1.339
   beta-1,2-Mannobiose; + Orthophosphate <-> D-Mannose-1-phosphate + D-Mannose  (cytosol)

185. Transport of L-Methionine
   ATP [cytosol] + H2O [cytosol] + L-Methionine [extracellular space] -> ADP [cytosol] + H+ [cytosol] + L-Methionine [cytosol] + Orthophosphate [cytosol]
   Genes: RTMO06105

186. acceptor regeneration variant 2
   Acceptor 2 + NADPH -> Hydrogen-Acceptor 2 + NADP+  (cytosol)
   Genes: RTMO06125
   Note: NOTES: Assumed regeneration with NADPH

187. 1,4-dihydroxy-2-napthoyl-CoA thioesterase
   1,4-Dihydroxy-2-naphthoyl-CoA + H2O -> CoA + 1,4-Dihydroxy-2-naphthoate + 2 H+  (cytosol)
   Genes: RTMO06127

188. Autoinducer-2 kinase
   ATP + (4S)-4,5-Dihydroxypentan-2,3-dione -> ADP + (4S)-4-hydroxy-5-phosphonooxypentane-2,3-dione + H+  (cytosol)
   Genes: RTMO06128

189. Phospho-AI-2 isomerase
   (4S)-4-hydroxy-5-phosphonooxypentane-2,3-dione -> 3-hydroxy-5-phosphonooxypentane-2,4-dione  (cytosol)
   Genes: RTMO06129

190. 3-hydroxy-2,4-pentadione 5-phosphate thiolase
   CoA + 3-hydroxy-5-phosphonooxypentane-2,4-dione + H+ -> Acetyl-CoA + Glyceronephosphate  (cytosol)
   Genes: RTMO06130

191. Glycerone phosphate phosphohydrolase, EC 3.1.3.-, 3.1.3.2, 3.1.3.1
   Glyceronephosphate + H2O -> Glycerone + H+ + Orthophosphate  (cytosol)
   Genes: RTMO01667

192. BshA
   (S)-Malate + UDP-N-acetyl-D-glucosamine -> S-malyl N-acetyl-alpha-D-glucosaminide + UDP  (cytosol)
   Genes: RTMO06136

193. BshB12
   S-malyl N-acetyl-alpha-D-glucosaminide + H2O -> Acetate + S-malyl alpha-D-glucosaminide  (cytosol)
   Genes: RTMO06137

194. BshC
   L-Cysteine + S-malyl alpha-D-glucosaminide + H+ -> Bacillithiol + H2O  (cytosol)
   Genes: RTMO06138

195. 2-oxoisovalerate dehydrogenase (acylating; 3-methyl-2-oxopentanoate), EC 1.2.1.25
   (S)-3-Methyl-2-oxopentanoic + CoA + 4 H+ + NAD+ -> CO2 + NADH + (S)-2-Methylbutanoyl-CoA  (cytosol)
   Genes: RTMO06149
   Note: ECNumbers: 1.2.1.25; 1.2.1

196. CoA:[acyl-carrier-protein] S-acetyltransferase
   Acyl-carrier + (S)-2-Methylbutanoyl-CoA -> CoA + 4 H+ + 2-methylbutanoyl-ACP  (cytosol)
   Genes: RTMO06150

197. Pseudoreaction to create general acyl-ACP chain
   0.037 2methyl-hexadecanoyl-ACP(anteiso-C17:0ACP) + 0.279 2-Methyl-Pentadecanoyl-ACP(iso-C16:0ACP) + 0.006 2methyl-tetradecanoyl-ACP(anteiso-C15:0ACP) + 0.004 2-methyl-Tridecanoyl-ACP(iso-C14:0ACP) + 0.114 3-methyl-hexadecanoyl-ACP(iso-C17:0ACP) + 0.096 3-methyl-tetradecanoyl-ACP(iso-C15:0ACP) + 0.024 Heptadecanoyl-ACP(n-C17:0ACP) + 0.025 Tetradecanoyl-[acp] + 0.041 Octadecanoyl-[acyl-carrier protein] + 0.347 Hexadecanoyl-[acp] + 0.027 Pentadecanoyl-ACP(n-C15:0ACP) -> Generic Acyl-ACP fatty acid  (cytosol)
   Genes: RTMO06153

198. CoA:[acyl-carrier-protein] transferase
   Acyl-carrier + Generic Acyl-CoA <-> Generic Acyl-ACP fatty acid + CoA + H+  (cytosol)
   Genes: RTMO06154

199. S-Adenosyl-4-methylthio-2-oxobutanoate sink
   S-Adenosyl-4-methylthio-2-oxobutanoate ->  (cytosol)
   Genes: RTMO06168

200. Nonanal sink
   Nonanal ->  (cytosol)
   Genes: RTMO06172

201. dialurate sink
   dialurate ->  (cytosol)
   Genes: RTMO06174

202. (6S)-6beta-hydroxy-1,4,5,6-tetrahydronicotinamide-adenine-dinucleotide hydro-lyase (ADP-hydrolysing; NADH-forming), EC 4.2.1.136
   (6S)-6beta-Hydroxy-1,4,5,6-tetrahydronicotinamide-adenine dinucleotide; + ADP <-> AMP + NADH + Orthophosphate  (cytosol)

203. (6S)-6beta-hydroxy-1,4,5,6-tetrahydronicotinamide-adenine-dinucleotide-phosphate hydro-lyase (ADP-hydrolysing; NADPH-forming), EC 4.2.1.136
   (6S)-6beta-Hydroxy-1,4,5,6-tetrahydronicotinamide-adenine dinucleotide phosphate; + ADP <-> AMP + NADPH + Orthophosphate  (cytosol)

204. (R)-2-phospho-3-sulfolactate phosphohydrolase, EC 3.1.3.71
   (2R)-O-Phospho-3-sulfolactate; + H2O <-> (2R)-3-Sulfolactate; + Orthophosphate  (cytosol)

205. (R)-5,6-dihydrothymine:NAD+ oxidoreductase, EC 1.3.1.1
   (R)-5,6-Dihydrothymine; + NAD+ <-> Thymine; + H+ + NADH  (cytosol)

206. 5,6-dihydrothymine:NAD+ oxidoreductase, EC 1.3.1.1
   5,6-Dihydrothymine; + NAD+ <-> Thymine; + H+ + NADH  (cytosol)

207. (R)-lactate hydro-lyase, EC 4.2.1.130
   (R)-Lactate <-> H2O + Methylglyoxal  (cytosol)

208. [glycine cleavage system H]-N6-octanoyl-L-lysine:[lipoyl-carrier protein E2]-L-lysine octanoyltransferase, EC 2.3.1.204
   Lipoyl-carrier protein E2; + [Glycine cleavage system H]-N6-octanoyl-L-lysine; <-> Glycine cleavage system H; + [Lipoyl-carrier protein E2]-N6-octanoyl-L-lysine;  (cytosol)

209. 1-(2-Carboxyphenylamino)-1-deoxy-D-ribulose-5-phosphate carboxy-lyase(cyclizing), EC 4.1.1.48
   1-(2-Carboxyphenylamino)-1'-deoxy-D-ribulose <-> Indoleglycerol + CO2 + H2O  (cytosol)

210. 1,4-alpha-D-Glucan:orthophosphate alpha-D-glucosyltransferase, EC 2.4.1.1
   Orthophosphate <-> Amylose + D-Glucose  (cytosol)

211. 1,4-alpha-D-Glucan:orthophosphate alpha-D-glucosyltransferase, EC 2.4.1.1
   Orthophosphate [cytosol] + Starch C12H20O10 [extracellular space] <-> Amylose [cytosol] + D-Glucose [cytosol]

212. 2-O-(alpha-D-glucopyranosyl)-D-glycerate:phosphate alpha-D-glucosyltransferase (configuration-retaining), EC 2.4.1.352
   2-O-(alpha-D-Glucopyranosyl)-D-glycerate; + Orthophosphate <-> D-Glucose + D-Glycerate  (cytosol)

213. 1-Deoxy-D-xylulose-5-phosphate isomeroreductase, EC 1.1.1.267
   2-C-Methyl-D-erythritol + NADP+ <-> 1-Deoxy-D-xylulose + H+ + NADPH  (cytosol)

214. 1D-myo-inositol 1-phosphate phosphohydrolase, EC 3.1.3.25
   Inositol 1-phosphate; + H2O <-> myo-Inositol + Orthophosphate  (cytosol)

215. 1D-myo-inositol 3-phosphate phosphohydrolase, EC 3.1.3.25
   1D-myo-Inositol 3-phosphate; + H2O <-> myo-Inositol + Orthophosphate  (cytosol)

216. 1D-myo-inositol 4-phosphate phosphohydrolase, EC 3.1.3.25
   myo-Inositol 4-phosphate; + H2O <-> myo-Inositol + Orthophosphate  (cytosol)

217. myo-inositol-phosphate phosphohydrolase, EC 3.1.3.25
   myo-Inositol phosphate + H2O <-> myo-Inositol + Orthophosphate  (cytosol)

218. 2,3-diketo-5-methylthiopentyl-1-phosphate keto---enol-isomerase, EC 5.3.2.5
   2,3-Diketo-5-methylthiopentyl-1-phosphate <-> 2-Hydroxy-3-keto-5-methylthiopentenyl-1-phosphate  (cytosol)

219. 2'-deoxyinosine-5'-triphosphate pyrophosphohydrolase;, EC 3.6.1.66
   dITP; + H2O <-> 2'-Deoxyinosine 5'-phosphate; + Pyrophosphate  (cytosol)

220. 2-Hydroxy-5-methyl-cis,cis-muconate 2-Oxo-5-methyl-cis-muconate isomerase, EC 5.3.2.6
   2-Hydroxy-5-methyl-cis,cis-muconate <-> 2-oxo-5-methyl-cis-muconate  (cytosol)

221. 2-iminobutanoate aminohydrolase, EC 3.5.99.10
   2-Iminobutanoate + H2O <-> 2-Oxobutanoate + Ammonium  (cytosol)

222. 2-phenylacetamide amidohydrolase, EC 3.5.1.4
   H2O + 2 Phenylacetamide C8H9NO <-> Phenylacetic acid; + Ammonium  (cytosol)

223. Phenylacetate:CoA ligase, EC 6.2.1.30
   Phenylacetic acid; + ATP + CoA <-> Phenylacetyl-CoA; + AMP + Pyrophosphate  (cytosol)

224. phenylacetonitrile aminohydrolase, EC 3.5.5.1
   Phenylacetonitrile; + 2 H2O <-> Phenylacetic acid; + Ammonium  (cytosol)

225. 3-Hydroxyphenylacetate,NADH:oxygen oxidoreductase (3-hydroxylating), EC 1.14.14.9
   3 Hydroxyphenylacetic acid C8H8O3 + H+ + NADH + Oxygen <-> 3-4-Dihydroxyphenylacetate + H2O + NAD+  (cytosol)

226. 4-hydroxyphenylacetate,NADH:oxygen oxidoreductase (3-hydroxylating), EC 1.14.14.9
   4 Hydroxyphenylacetic acid C8H8O3 + H+ + NADH + Oxygen <-> 3-4-Dihydroxyphenylacetate + H2O + NAD+  (cytosol)

227. 3-Indoleacetonitrile aminohydrolase, EC 3.5.5.1
   2 H2O + Indole 3 acetonitrile C10H8N2 <-> Indole 3 acetate C10H8NO2 + Ammonium  (cytosol)

228. Indole-3-acetamide amidohydrolase, EC 3.5.1.4
   H2O + Indole 3 acetamide C10H10N2O <-> Indole 3 acetate C10H8NO2 + Ammonium  (cytosol)

229. 4-Guanidinobutanamide amidohydrolase, EC 3.5.1.4
   4 Guanidinobutanamide C5H13N4O + H2O <-> 4 Guanidinobutanoate C5H11N3O2 + Ammonium  (cytosol)

230. 4-hydroxybutanoate:CoA ligase (AMP-forming), EC 6.2.1.40
   4-Hydroxybutanoic acid; + ATP + CoA <-> 4-Hydroxybutyryl-CoA; + AMP + Pyrophosphate  (cytosol)

231. 5,10-Methenyltetrahydrofolate 5-hydrolase (decyclizing), EC 3.5.4.9
   H2O + 5,10-Methenyltetrahydrofolate <-> 10-Formyltetrahydrofolate + H+  (cytosol)

232. 5,6-dihydrouracil:NAD+ oxidoreductase, EC 1.3.1.1
   5,6-Dihydrouracil + NAD+ <-> H+ + NADH + Uracil  (cytosol)

233. 5-methylthio-5-deoxy-D-ribose-1-phosphate ketol-isomerase, EC 5.3.1.23
   S-Methyl-5-thio-D-ribose <-> S-Methyl-5-thio-D-ribulose-1-phosphate  (cytosol)

234. 6-phospho-D-gluconate:NAD+ 2-oxidoreductase (decarboxylating), EC 1.1.1.343
   6-Phospho-D-gluconate + NAD+ <-> CO2 + H+ + NADH + D-Ribulose 5-phosphate  (cytosol)

235. acetone:carbon-dioxide ligase (AMP-forming), EC 6.4.1.6
   Acetone + 2 ATP + 3 H2O + HCO3- <-> Acetoacetate + 2 AMP + 4 Orthophosphate  (cytosol)

236. acyl-[acyl-carrier protein]:phosphate acyltransferase, EC 2.3.1.274
   Acyl-[acyl-carrier protein] + Orthophosphate <-> Acyl-carrier + Acyl phosphate;  (cytosol)

237. Propanyl-CoA:[acyl-carrier-protein] S-malonyltransferase
   Acyl-carrier + Propanoyl-CoA <-> CoA + H+ + Propionyl-ACP  (cytosol)
   Genes: RTMO06148

238. 3-methylbutyryl-CoA:[acyl-carrier-protein] transferase
   Acyl-carrier + 3-Methylbutanoyl-CoA <-> CoA + H+ + 3-Methylbutanoyl-ACP  (cytosol)
   Genes: RTMO06151

239. isobutyryl-CoA:[acyl-carrier-protein] transferase
   Acyl-carrier + 2-Methylpropanoyl-CoA <-> CoA + H+ + 2-Methylpropanoyl-ACP  (cytosol)
   Genes: RTMO06152

240. CoA:apo-[acyl-carrier-protein] pantetheinephosphotransferase, EC 2.7.8.7
   Apo-[acyl-carrier-protein] + CoA <-> Acyl-carrier + Adenosine 3,5-bisphosphate  (cytosol)

241. Malonyl-CoA:[acyl-carrier-protein] S-malonyltransferase, EC 2.3.1.39
   Acyl-carrier + Malonyl-CoA <-> CoA + Malonyl-[acyl-carrier  (cytosol)

242. acyl phosphoate:sn-glycerol 3-phosphate acyltransferase, EC 2.3.1.275
   Acyl phosphate; + sn-Glycerol <-> 1-Acyl-sn-glycerol 3-phosphate + Orthophosphate  (cytosol)

243. Acylamide aminohydrolase, EC 3.5.1.4
   Benzamide + H2O <-> Benzoate; + Ammonium  (cytosol)

244. benzoate:CoA ligase (AMP-forming), EC 6.2.1.25
   Benzoate; + ATP + CoA <-> Benzoyl-CoA; + AMP + Pyrophosphate  (cytosol)

245. Nitrile aminohydrolase, EC 3.5.5.1
   Benzonitrile; + 2 H2O <-> Benzoate; + Ammonium  (cytosol)

246. adrenodoxin:NADP+ oxidoreductase, EC 1.18.1.2
   2 Reduced adrenal ferredoxin + H+ + NADP+ <-> 2 Oxidized adrenal ferredoxin; + NADPH  (cytosol)

247. alpha-Aminopropiononitrile aminohydrolase, EC 3.5.5.1
   Alpha Aminopropiononitrile C3H7N2 + 2 H2O <-> L-Alanine + Ammonium  (cytosol)

248. L-Alanine:tRNA(Ala) ligase (AMP-forming), EC 6.1.1.7
   tRNA(Ala) + L-Alanine + ATP <-> L-Alanyl-tRNA; + AMP + Pyrophosphate  (cytosol)

249. N-Acetylmuramoyl-Ala amidohydrolase, EC 3.5.1.28
   N-Acetylmuramoyl-Ala; [cytosol] + H2O [cytosol] <-> N-Acetylmuramate [extracellular space] + L-Alanine [cytosol]

250. Aryl-formylamine amidohydrolase, EC 3.5.1.9
   5-Hydroxy-N-formylkynurenine; + H2O <-> 5-Hydroxykynurenine; + Formate  (cytosol)

251. Formyl-L-methionyl peptide amidohydrolase, EC 3.5.1.88
   Formyl-L-methionyl peptide + H2O <-> Methionyl peptide + Formate  (cytosol)

252. N-Formylanthranilate amidohydrolase, EC 3.5.1.9
   Formylanthranilate; + H2O <-> Anthranilate + Formate  (cytosol)

253. N,N-dimethyl-1,4-phenylenediamine, anthranilate:NAD+ oxidoreductase, EC 1.7.1.17
   N,N-Dimethyl-1,4-phenylenediamine; + Anthranilate + 2 NAD+ <-> Methyl red; + 2 H+ + 2 NADH  (cytosol)

254. N-Formyl-L-kynurenine amidohydrolase, EC 3.5.1.9
   L-Formylkynurenine; + H2O <-> L-Kynurenine; + Formate  (cytosol)

255. N-Formyl-L-methionylaminoacyl-tRNA amidohydrolase, EC 3.5.1.88
   N-Formyl-L-methionylaminoacyl-tRNA + H2O <-> L-Methionylaminoacyl-tRNA + Formate  (cytosol)

256. Oxalate carboxy-lyase, EC 4.1.1.2
   Oxalate; <-> CO2 + Formate  (cytosol)

257. ATP:[protein]-L-arginine N(omega)-phosphotransferase, EC 2.7.14.1
   Protein-L-arginine; + ATP <-> Protein N(omega)-phospho-L-arginine; + ADP  (cytosol)

258. ATP:1,2-diacylglycerol 3-phosphotransferase, EC 2.7.1.107
   1,2-Diacyl-sn-glycerol; + ATP <-> ADP + Phosphatidate  (cytosol)

259. ATP:5-fluorodeoxyuridine 5'-phosphotransferase, EC 2.7.1.21
   5-Fluorodeoxyuridine; + ATP <-> 5-Fluorodeoxyuridine monophosphate + ADP  (cytosol)

260. ATP:alpha-D-glucose 6-phosphotransferase, EC 2.7.1.2
   alpha-D-Glucose + ATP <-> ADP + Alpha-D-glucose 6 phosphate  (cytosol)

261. ATP:dCMP phosphotransferase, EC 2.7.4.25
   ATP + dCMP <-> ADP + dCDP  (cytosol)

262. ATP:deoxyuridine 5'-phosphotransferase, EC 2.7.1.21
   ATP + Deoxyuridine <-> ADP + dUMP  (cytosol)

263. ATP:propanoate phosphotransferase, EC 2.7.2.1
   ATP + Propanoate <-> ADP + Propanoyl phosphate  (cytosol)

264. ATP:protamine O-phosphotransferase, EC 2.7.11.1
   Protamine + ATP <-> O-Phosphoprotamine + ADP  (cytosol)

265. ATP:protein phosphotransferase;, EC 2.7.11.1
   Protein + ATP <-> Phosphoprotein + ADP  (cytosol)

266. ATP:selenide, water phosphotransferase, EC 2.7.9.3
   ATP + H2O + Hydrogen selenide <-> Selenophosphoric acid; + AMP + Orthophosphate  (cytosol)

267. ATP:thymidine 5'-phosphotransferase, EC 2.7.1.21
   ATP + Thymidine <-> ADP + dTMP  (cytosol)

268. Biotin:apo-[acetyl-CoA:carbondioxide ligase (ADP-forming)] ligase (AMP-forming), EC 6.3.4.15
   Apo-[acetyl-CoA:carbon-dioxide ligase (ADP-forming)]; + ATP + Biotin <-> [Acetyl-CoA:carbon-dioxide ligase (ADP-forming)]; + AMP + Pyrophosphate  (cytosol)

269. biotin:CoA ligase (AMP-forming);, EC 6.3.4.15
   ATP + Biotin <-> Biotinyl-5-AMP + Pyrophosphate  (cytosol)

270. Biotinyl-5'-AMP:apo-[carboxylase] ligase (AMP-forming), EC 6.3.4.15
   Apo-[carboxylase]; + Biotinyl-5-AMP <-> AMP + Holo-[carboxylase]  (cytosol)

271. CTP,CTP,ATP:tRNA cytidylyl,cytidylyl,adenylyltransferase, EC 2.7.7.72
   tRNA precursor + ATP + 2 CTP <-> tRNA with a 3' CCA end + 3 Pyrophosphate  (cytosol)

272. ATP:tRNA adenylyltransferase, EC 2.7.7.72
   tRNA with a 3' CC end; + ATP <-> tRNA with a 3' CCA end + Pyrophosphate  (cytosol)

273. CTP:tRNA cytidylyltransferase, EC 2.7.7.72
   tRNA precursor + CTP <-> tRNA with a 3' cytidine + Pyrophosphate  (cytosol)

274. CTP:tRNA cytidylyltransferase, EC 2.7.7.72
   tRNA with a 3' cytidine + CTP <-> tRNA with a 3' CC end; + Pyrophosphate  (cytosol)

275. cyclic bis(3'->5')diadenylate 3'-adenylylhydrolase, EC 3.1.4.59
   Cyclic di-3',5'-adenylate; + H2O <-> 5'-O-Phosphonoadenylyl-(3'->5')-adenosine;  (cytosol)

276. Deoxyadenosine 5'-triphosphate:DNA deoxynucleotidyltransferase (DNA-directed), EC 2.7.7.7
   dATP <-> DNA + Pyrophosphate  (cytosol)

277. Deoxycytidine triphosphate:DNA deoxynucleotidyltransferase (DNA-directed), EC 2.7.7.7
   dCTP <-> DNA + Pyrophosphate  (cytosol)

278. Deoxyguanosine 5'-triphosphate:DNA deoxynucleotidyltransferase (DNA-directed), EC 2.7.7.7
   dGTP <-> DNA + Pyrophosphate  (cytosol)

279. deoxythymidine triphosphate:DNA deoxynucleotidyltransferase (DNA-directed), EC 2.7.7.7
   dTTP <-> DNA + Pyrophosphate  (cytosol)

280. D-galactose 1-epimerase;, EC 5.1.3.3
   D-Galactose [cytosol] <-> D-Galactose [extracellular space]

281. D-glucose 1-epimerase, EC 5.1.3.3
   alpha-D-Glucose <-> beta-D-Glucose;  (cytosol)

282. ATP:beta-D-glucose 6-phosphotransferase, EC 2.7.1.2
   beta-D-Glucose; + ATP <-> ADP + Beta D glucose 6 phosphate C6H11O9P  (cytosol)

283. D-Glutamine amidohydrolase, EC 3.5.1.2
   D-Glutamine; + H2O <-> D-Glutamate + Ammonium  (cytosol)

284. DNA-6-O-methylguanine:protein-L-cysteine S-methyltransferase, EC 2.1.1.63
   [Protein]-L-cysteine; + DNA containing 6-O-methylguanine <-> Protein S-methyl-L-cysteine + DNA containing guanine  (cytosol)

285. D-ribose pyranase, EC 5.4.99.62
   beta-D-Ribopyranose; <-> beta-D-Ribofuranose  (cytosol)

286. FAD:protein riboflavin-5'-phosphate transferase, EC 2.7.1.180
   [Protein]-L-threonine + FAD <-> [Protein]-FMN-L-Threonine; + AMP  (cytosol)

287. FADH2:NAD+ oxidoreductase, EC 1.5.1.45
   FADH2 + NAD+ <-> FAD + H+ + NADH  (cytosol)

288. FADH2:NADP+ oxidoreductase, EC 1.5.1.45
   FAD + H+ + NADPH <-> FADH2 + NADP+  (cytosol)

289. gamma-Amino-gamma-cyanobutanoate aminohydrolase, EC 3.5.5.1
   Gamma Amino gamma cyanobutanoate C5H8N2O2 + 2 H2O <-> L-Glutamate + Ammonium  (cytosol)

290. 5-oxo-L-proline amidohydrolase (ATP-hydrolysing), EC 3.5.2.9
   5-Oxoproline; + ATP + 2 H2O <-> ADP + L-Glutamate + Orthophosphate  (cytosol)

291. Glu-tRNA(Gln):L-glutamine amido-ligase(ADP-forming), EC 6.3.5.7
   Glutaminyl-tRNA; + ADP + L-Glutamate + Orthophosphate <-> ATP + L-Glutamine + L-Glutamyl-tRNA(Gln) + H2O  (cytosol)

292. L-glutamine amidohydrolase, EC 3.5.1.2
   L-Glutamine + H2O <-> L-Glutamate + Ammonium  (cytosol)

293. L-glutamate:tRNA(Glu) ligase (AMP-forming), EC 6.1.1.17
   ATP + L-Glutamate + TRNA (Glu) <-> AMP + L-Glutamyl-tRNA(Glu) + Pyrophosphate  (cytosol)

294. N-carbamyl-L-glutamate amidohydrolase, EC 3.5.1.87
   CO2 + L-Glutamate + Ammonium <-> N-Carbamyl-L-glutamate; + H2O  (cytosol)

295. UDP-4-amino-4,6-dideoxy-N-acetyl-beta-L-altrosamine:2-oxoglutarate aminotransferase, EC 2.6.1.92
   UDP-4-amino-4,6-dideoxy-N-acetyl-beta-L-altrosamine; + 2-Oxoglutarate <-> UDP-2-acetamido-2,6-dideoxy-beta-L-arabino-hexos-4-ulose; + L-Glutamate  (cytosol)

296. UDP-N-acetylglucosamine hydro-lyase (inverting; UDP-2-acetamido-2,6-dideoxy-beta-L-arabino-hexos-4-ulose-forming), EC 4.2.1.115
   UDP-N-acetyl-D-glucosamine <-> UDP-2-acetamido-2,6-dideoxy-beta-L-arabino-hexos-4-ulose; + H2O  (cytosol)

297. gamma-L-glutamyl-butirosin-B gamma-glutamyl cyclotransferase (5-oxoproline-forming), EC 4.3.2.6
   gamma-L-Glutamyl-butirosin B <-> 5-Oxoproline; + Butirosin B  (cytosol)

298. Glycerophosphodiester glycerophosphohydrolase, EC 3.1.4.46
   Glycerophosphodiester + H2O <-> Alcohol + sn-Glycerol  (cytosol)

299. sn-Glycero-3-phosphocholine glycerophosphohydrolase, EC 3.1.4.46
   sn-Glycero-3-phosphocholine; + H2O <-> Choline + sn-Glycerol  (cytosol)

300. sn-Glycero-3-phosphoethanolamine glycerophosphohydrolase, EC 3.1.4.46
   sn-Glycero-3-phosphoethanolamine; + H2O <-> Ethanolamine + sn-Glycerol  (cytosol)

301. Hexadecanol:NAD+ oxidoreductase, EC 1.1.1.192
   1-Hexadecanol; + NAD+ <-> Hexadecanal; + H+ + NADH  (cytosol)

302. hypoxanthine:NAD+ oxidoreductase, EC 1.17.1.4
   H2O + Hypoxanthine + NAD+ <-> H+ + NADH + Xanthine  (cytosol)

303. xanthine:NAD+ oxidoreductase, EC 1.17.1.4
   H2O + NAD+ + Xanthine <-> Urate; + H+ + NADH  (cytosol)

304. Inosine 5'-triphosphate pyrophosphohydrolase, EC 3.6.1.66
   H2O + ITP <-> IMP + Pyrophosphate  (cytosol)

305. inosine triphosphate pyrophosphatase, EC 3.6.1.66
   6-Mercaptopurine ribonucleoside triphosphate; + H2O <-> 6-Thioinosine-5'-monophosphate + Pyrophosphate  (cytosol)

306. ITP phosphohydrolase, EC 3.6.1.73
   H2O + ITP <-> IDP + Orthophosphate  (cytosol)

307. L-Arginine:tRNA(Arg) ligase (AMP-forming), EC 6.1.1.19
   tRNA(Arg) + L-Arginine + ATP <-> L-Arginyl-tRNA(Arg); + AMP + Pyrophosphate  (cytosol)

308. L-asparagine amidohydrolase, EC 3.5.1.1
   L-Asparagine + H2O <-> L-Aspartate + Ammonium  (cytosol)

309. L-aspartate 1-carboxy-lyase (beta-alanine-forming), EC 4.1.1.11
   L-Aspartate <-> beta-Alanine + CO2  (cytosol)

310. L-Aspartate:tRNA(Asp) ligase (AMP-forming), EC 6.1.1.12
   tRNA(Asp) + L-Aspartate + ATP <-> AMP + L-Aspartyl-tRNA(Asp) + Pyrophosphate  (cytosol)

311. L-Asparagine:tRNA(Asn) ligase (AMP-forming), EC 6.1.1.22
   tRNA(Asn) + L-Asparagine + ATP <-> L-Asparaginyl-tRNA(Asn); + AMP + Pyrophosphate  (cytosol)

312. L-Cysteine:tRNA sulfurtransferase, EC 2.8.1.4
   Activated' tRNA + L-Cysteine <-> tRNA containing a thionucleotide + L-Serine  (cytosol)

313. L-Serine:tRNA(Ser) ligase (AMP-forming), EC 6.1.1.11
   tRNA(Ser) + ATP + L-Serine <-> AMP + Pyrophosphate + L-Seryl-tRNA(Ser)  (cytosol)

314. L-serine:tRNASec ligase (AMP-forming), EC 6.1.1.11
   tRNA(Sec) + ATP + L-Serine <-> L-Seryl-tRNA(Sec) + AMP + Pyrophosphate  (cytosol)

315. L-Cysteine:tRNA(Cys) ligase (AMP-forming), EC 6.1.1.16
   tRNA(Cys) + ATP + L-Cysteine <-> L-Cysteinyl-tRNA(Cys) + AMP + Pyrophosphate  (cytosol)

316. L-glutamate-5-semialdehyde:NADP+ 5-oxidoreductase (phosphorylating), EC 1.2.1.41
   L-Glutamate 5-semialdehyde + NADP+ + Orthophosphate <-> L-Glutamyl + H+ + NADPH  (cytosol)

317. L-Histidine:tRNA(His) ligase (AMP-forming), EC 6.1.1.21
   tRNA(His) + ATP + L-Histidine <-> L-Histidyl-tRNA(His) + AMP + Pyrophosphate  (cytosol)

318. L-Isoleucine:tRNA(Ile) ligase (AMP-forming), EC 6.1.1.5
   tRNA(Ile) + ATP + L-Isoleucine <-> L-Isoleucyl-tRNA(Ile) + AMP + Pyrophosphate  (cytosol)

319. L-Leucine:tRNA(Leu) ligase (AMP-forming), EC 6.1.1.4
   tRNA(Leu) + ATP + L-Leucine <-> L-Leucyl-tRNA; + AMP + Pyrophosphate  (cytosol)

320. long-chain-alcohol:NAD+ oxidoreductase, EC 1.1.1.192
   Long-chain alcohol + H2O + 2 NAD+ <-> Long-chain carboxylate; + 2 H+ + 2 NADH  (cytosol)

321. long-chain-fatty-acid:CoA ligase (AMP-forming), EC 6.2.1.3
   Long-chain fatty acid; + ATP + CoA <-> Long-chain acyl-CoA; + AMP + Pyrophosphate  (cytosol)

322. L-Phenylalanine:tRNA(Ala) ligase (AMP-forming), EC 6.1.1.20
   tRNA(Phe) + ATP + L-Phenylalanine <-> L-Phenylalanyl-tRNA(Phe) + AMP + Pyrophosphate  (cytosol)

323. L-proline:tRNA(Pro) ligase (AMP-forming), EC 6.1.1.15
   tRNA(Pro) + ATP + L-Proline <-> L-Prolyl-tRNA(Pro) + AMP + Pyrophosphate  (cytosol)

324. L-rhamnopyranose 1-epimerase, EC 5.1.3.32
   alpha-L-Rhamnose; <-> beta-L-Rhamnose;  (cytosol)

325. L-Threonine:tRNA(Thr) ligase (AMP-forming), EC 6.1.1.3
   tRNA(Thr) + ATP + L-Threonine <-> L-Threonyl-tRNA(Thr) + AMP + Pyrophosphate  (cytosol)

326. L-threonylcarbamoyladenylate:adenine in tRNA N6-L-threonylcarbamoyltransferase, EC 2.3.1.234
   tRNA adenine; + L-Threonylcarbamoyladenylate; <-> N6-L-Threonylcarbamoyladenine in tRNA; + AMP  (cytosol)

327. L-Tryptophan -tRNA(Trp) ligase (AMP-forming), EC 6.1.1.2
   tRNA(Trp) + ATP + L-Tryptophan <-> L-Tryptophanyl-tRNA(Trp) + AMP + Pyrophosphate  (cytosol)

328. L-Tyrosine:tRNA(Tyr) ligase (AMP-forming), EC 6.1.1.1
   tRNA(Tyr) + ATP + L-Tyrosine <-> L-Tyrosyl-tRNA(Tyr) + AMP + Pyrophosphate  (cytosol)

329. L-Valine:tRNAVal ligase (AMP-forming), EC 6.1.1.9
   tRNA(Val) + ATP + L-Valine <-> L-Valyl-tRNA(Val) + AMP + Pyrophosphate  (cytosol)

330. Monocarboxylic acid amide amidohydrolase, EC 3.5.1.4
   Monocarboxylic acid amide + H2O <-> Carboxylate + Ammonium  (cytosol)

331. Nitrile aminohydrolase, EC 3.5.5.1
   Nitrile; + 2 H2O <-> Carboxylate + Ammonium  (cytosol)

332. rxn07056, EC 3.5.1.1
   Amide + H2O <-> Carboxylate + Ammonium  (cytosol)

333. rxn07056, EC 3.5.1.2
   Amide + H2O <-> Carboxylate + Ammonium  (cytosol)

334. rxn07056, EC 3.5.1.4
   Amide + H2O <-> Carboxylate + Ammonium  (cytosol)

335. rxn07056, EC 3.5.1.44
   Amide + H2O <-> Carboxylate + Ammonium  (cytosol)

336. NADH:(quinone-acceptor) oxidoreductase, EC 1.6.5.2
   Vitamin K + H+ + NADH <-> Reduced Vitamin K; + NAD+  (cytosol)

337. NADH:phylloquinone oxidoreductase, EC 1.6.5.2
   H+ + NADH + Phylloquinone <-> Phylloquinol; + NAD+  (cytosol)

338. NADH:quinone oxidoreductase, EC 1.6.5.2
   Quinone + H+ + NADH <-> Hydroquinone; + NAD+  (cytosol)

339. NADH:quinone oxidoreductase, EC 1.6.5.9
   Quinone + H+ + NADH <-> Hydroquinone; + NAD+  (cytosol)

340. NADPH:quinone oxidoreductase, EC 1.6.5.2
   Quinone + H+ + NADPH <-> Hydroquinone; + NADP+  (cytosol)

341. NADH:ubiquinone oxidoreductase, EC 1.6.5.9
   Ubiquinol; + NAD+ <-> Ubiquinone; + H+ + NADH  (cytosol)

342. N-carbamoyl-L-amino acid amidohydrolase, EC 3.5.1.87
   N-Carbamoyl-L-amino acid; + H2O <-> L-Amino acid; + CO2 + Ammonium  (cytosol)

343. P1,P4-bis(5'-adenosyl)-tetraphosphate adenylohydrolase, EC 3.6.1.17
   P1,P4-Bis(5'-adenosyl) tetraphosphate + H2O <-> AMP + ATP  (cytosol)

344. P1,P4-bis(5'-guanosyl)-tetraphosphate guanylylhydrolase, EC 3.6.1.17
   P1,P4-Bis(5'-guanosyl) tetraphosphate; + H2O <-> GMP + GTP  (cytosol)

345. P1,P4-Bis(5'-nucleosyl)-tetraphosphate nucleotidohydrolase, EC 3.6.1.17
   P1,P4-Bis(5'-xanthosyl) tetraphosphate; + H2O <-> XTP; + Xanthosine  (cytosol)

346. xanthosine 5'-triphosphate phosphohydrolase, EC 3.6.1.73
   XTP; + H2O <-> Orthophosphate + XDP  (cytosol)

347. XTP pyrophosphohydrolase;, EC 3.6.1.66
   XTP; + H2O <-> Pyrophosphate + Xanthosine  (cytosol)

348. Palmitate:CoA ligase (AMP-forming), EC 6.2.1.3
   Hexadecanoic acid; + ATP + CoA <-> AMP + Palmitoyl-CoA + Pyrophosphate  (cytosol)

349. Peptidylproline cis-trans-isomerase, EC 5.2.1.8
   Peptidylproline (omega=180) <-> Peptidylproline (omega=0)  (cytosol)

350. porphobilinogen:(4-[2-carboxyethyl]-3-[carboxymethyl]pyrrol-2-yl)methyltransferase (hydrolysing);, EC 2.5.1.61
   H2O + 4 Porphobilinogen <-> Hydroxymethylbilane + 4 Ammonium  (cytosol)

351. propanoyl-CoA:NADP+ 2-oxidoreductase;, EC 1.3.1.84
   NADP+ + Propanoyl-CoA <-> H+ + NADPH + Propenoyl-CoA  (cytosol)

352. Protein-glutamine:amine gamma-glutamyltransferase, EC 2.3.2.13
   Alkylamine + Protein glutamine; <-> Protein N5-alkylglutamine + Ammonium  (cytosol)

353. Protein-tyrosine-phosphate phosphohydrolase, EC 3.1.3.48
   Protein tyrosine phosphate; + H2O <-> Protein tyrosine; + Orthophosphate  (cytosol)

354. quercetin:oxygen 2,3-oxidoreductase (decyclizing), EC 1.13.11.24
   Oxygen + Quercetin C15H7O7 <-> 2 Protocatechoylphloroglucinolcarboxylate C14H7O8 + CO  (cytosol)

355. anaerobic carbon-monoxide dehydrogenase, EC 1.2.2.4
   CO + 2 Oxidized + H2O -> CO2 + 2 Reduced + 2 H+  (cytosol)
   Genes: RTMO01435 or RTMO01438 or RTMO01437
   Note: NAME: carbon monoxide, water:cytochrome b-561 oxidoreductase

356. reduced ferredoxin:H+ oxidoreductase, EC 1.12.7.2
   2 Reduced + 2 H+ <-> 2 Oxidized + Hydrogen  (cytosol)
   Genes: RTMO02070

357. Ferredoxin:NADP+ oxidoreductase, EC 1.18.1.2
   2 Reduced + H+ + NADP+ <-> 2 Oxidized + NADPH  (cytosol)

358. hydrogen:2-(2,3-dihydropentaprenyloxy)phenazine oxidoreductase, EC 1.12.98.3
   Methanophenazine; + Hydrogen <-> Dihydromethanophenazine;  (cytosol)

359. scyllo-inositol:NADP+ oxidoreductase, EC 1.1.1.371
   scyllo-Inositol; + NADP+ <-> 2-Inosose + H+ + NADPH  (cytosol)

360. Selenomethionine:tRNAMet ligase (AMP-forming), EC 6.1.1.10
   tRNA(Met) + ATP + L-Selenomethionine <-> Selenomethionyl-tRNA(Met) + AMP + Pyrophosphate  (cytosol)

361. superoxide:superoxide oxidoreductase, EC 1.15.1.1
   2 Superoxide; + 2 H+ <-> H2O2 + Oxygen  (cytosol)

362. tRNA(adenine34) aminohydrolase, EC 3.5.4.33
   tRNA adenine; + H2O <-> tRNA hypoxanthine + Ammonium  (cytosol)

363. tRNA-guanosine34:7-aminomethyl-7-carbaguanine tRNA-D-ribosyltransferase, EC 2.4.2.29
   tRNA guanine; + 7-aminomethyl-7-deazaguanine <-> tRNA 7-aminomethyl-7-carbaguanine; + Guanine  (cytosol)

364. tRNA-uridine uracilmutase, EC 5.4.99.12
   tRNA uridine; <-> tRNA pseudouridine  (cytosol)

365. 4-oxalocrotonate tautomerase, EC 5.3.2.6
   2-Hydroxymuconate <-> gamma-Oxalocrotonate  (cytosol)

366. AMID5, EC 3.5.1.4
   Acrylic acid + Ammonium <-> Acrylamide + H2O  (cytosol)

367. rxn04138, EC 4.3.1.7
   alpha-Amino acid <-> 2,3-Ene acid + Ammonium  (cytosol)

368. tartrate dehydrogenase, EC 1.1.1.93
   NAD+ + L-tartrate <-> H+ + NADH + Oxaloglycolate C4H2O6  (cytosol)

369. rxn07824, EC 1.12.99.6
   2,4-Diamino-6-nitrotoluene <-> 2,4-Diamino-6-hydroxylaminotoluene  (cytosol)

370. R10633, EC 2.3.1.286
   Histone N6-acetyl-L-lysine; + H2O + NAD+ <-> Histone-L-lysine + O-Acetyl-ADP-ribose; + H+ + Niacinamide  (cytosol)

371. R10634, EC 2.3.1.286
   Protein N6-acetyl-L-lysine; + H2O + NAD+ <-> O-Acetyl-ADP-ribose; + H+ + Niacinamide + Procollagen L-lysine  (cytosol)

372. R11029, EC 2.7.7.7
   2'-Deoxy-5-hydroxymethylcytidine-5'-triphosphate <-> 5-Hydroxymethylcytosine in DNA;  (cytosol)

373. R11190, EC 3.4.14.13
   L-Alanyl-gamma-D-glutamyl-L-lysine; + H2O <-> L-alanine-D-glutamate + L-Lysine  (cytosol)

374. L-alanyl-D-glutamate epimerase, EC 5.1.1.20
   L-alanine-D-glutamate <-> L-alanine-L-glutamate  (cytosol)

375. L-lysine:NAD+ 6-oxidoreductase (deaminating), EC 1.4.1.18
   H2O + L-Lysine + NAD+ <-> L-2-Aminoadipate 6-semialdehyde; + H+ + NADH + Ammonium  (cytosol)

376. (S)-2-amino-6-oxohexanoate hydro-lyase (spontaneous), EC 1.4.1.18
   (S)-2,3,4,5-Tetrahydropyridine-2-carboxylate; + H2O <-> L-2-Aminoadipate 6-semialdehyde;  (cytosol)

377. L-lysine:NAD+ 6-oxidoreductase (deaminating), EC 1.4.1.18
   L-Lysine + NAD+ <-> (S)-2,3,4,5-Tetrahydropyridine-2-carboxylate; + H+ + NADH + Ammonium  (cytosol)

378. L-lysine:tRNALys ligase (AMP-forming), EC 6.1.1.6
   tRNA(Lys) + ATP + L-Lysine <-> L-Lysyl-tRNA; + AMP + Pyrophosphate  (cytosol)